A KEGG organism pathway
Organism: Shigella flexneri Shi06HN006 (serotype Yv) (Prokaryotes > Bacteria > Enterobacteria > Shigella)
The steps and any description are KEGG's general ones. This genome's genes are matched to them by orthology.

Reactions
5-Fluoromuconolactone => 2-Maleylacetate. 5-Fluoromuconolactone + H2O <=> 2-Maleylacetate + Hydrofluoric acid (R08120, EC 3.1.1.45). Catalysed by carboxymethylenebutenolidase: SFyv_5639.
4-Fluoromuconolactone => 2-Maleylacetate. 4-Fluoromuconolactone + H2O <=> 2-Maleylacetate + Hydrofluoric acid (R08121, EC 3.1.1.45). Catalysed by carboxymethylenebutenolidase: SFyv_5639.

This pathway is Fluorobenzoate degradation - Shigella flexneri Shi06HN006 (serotype Yv).
KEGG pathway sfs00364
Class: Metabolism > Xenobiotics biodegradation and metabolism
